aromatic biogenic amine degradation (bacteria) in an organism or community that the file does not name
Subsystem of SRR22360817_bin.20 (ParkinsonLab/Chicken_microbiome), a genome-scale metabolic model of an organism or community that the file does not name. It holds 24 reactions and 2 genes.

1. 2,5-dioxopentanoate:NADP+ 5-oxidoreductase, EC 1.2.1.26
   H2O + NADP + 2,5-Dioxopentanoate <-> 2 H+ + NADPH + 2-Oxoglutarate  (cytosol)
   Genes: k141_149502_4_1392

2. Acetaldehyde:NAD+ oxidoreductase, EC 1.2.1.5
   H2O + NAD + Acetaldehyde -> 2 H+ + NADH + Acetate  (cytosol)
   Genes: k141_149502_4_1392

3. 3-aminopropanal:NAD+ oxidoreductase, EC 1.2.1.19, 1.5.1.35
   2 H+ + NADH + beta-Alanine <-> H2O + NAD + 3-Aminopropanal  (cytosol)
   Genes: k141_149502_4_1392

4. D-Glyceraldehyde:NAD+ oxidoreductase, EC 1.2.1.3, 1.1.1.70
   H2O + NAD + D-Glyceraldehyde -> 2 H+ + NADH + Glycerate  (cytosol)
   Genes: k141_149502_4_1392

5. 4-Aminobutyraldehyde:NAD+ oxidoreductase, EC 1.2.1.3, 1.1.1.70
   H2O + NADP + 4-Aminobutanal -> 2 H+ + NADPH + GABA  (cytosol)
   Genes: k141_149502_4_1392

6. 4-aminobutanal:NAD+ 1-oxidoreductase, EC 1.2.1.19, 1.5.1.35
   H2O + NAD + 4-Aminobutanal -> 2 H+ + NADH + GABA  (cytosol)
   Genes: k141_149502_4_1392

7. Indole-3-acetaldehyde:NAD+ oxidoreductase, EC 1.2.1.3, 1.1.1.70
   H2O + NAD + Indoleacetaldehyde <-> 2 H+ + NADH + Indoleacetate  (cytosol)
   Genes: k141_149502_4_1392

8. 4-Hydroxyphenylacetaldehyde:NAD+ oxidoreductase, EC 1.2.1.29
   H2O + NAD + 4-Hydroxyphenylacetaldehyde <-> 2 H+ + NADH + 4-Hydroxyphenylacetate  (cytosol)
   Genes: k141_149502_4_1392

9. 2-Propyn-1-al:NAD+ oxidoreductase, EC 1.2.1.3, 1.1.1.70
   H2O + NAD + 2-Propyn-1-al <-> 2 H+ + NADH + Propynoate  (cytosol)
   Genes: k141_149502_4_1392

10. D-Glucuronolactone:NAD+ oxidoreductase, EC 1.2.1.3, 1.1.1.70
   2 H2O + NAD + Glucurone -> 3 H+ + NADH + D-Glucarate  (cytosol)
   Genes: k141_149502_4_1392

11. 4-Trimethylammoniobutanal:NAD+ 1-oxidoreductase, EC 1.2.1.3, 1.1.1.70
   H2O + NAD + 4-Trimethylammoniobutanal <-> 2 H+ + NADH + gamma-butyrobetaine  (cytosol)
   Genes: k141_149502_4_1392

12. 3,4-Dihydroxyphenylacetaldehyde:NAD+ oxidoreductase, EC 1.2.1.29
   H2O + NAD + Protocatechuatealdehyde <-> 2 H+ + NADH + Homoprotocatechuate  (cytosol)
   Genes: k141_149502_1_1323

13. (S)-Methylmalonate semialdehyde:NAD+ oxidoreductase, EC 1.2.1.3, 1.1.1.70
   H2O + NAD + 3-Oxo-2-methylpropanoate <-> 2 H+ + NADH + Methylmalonate  (cytosol)
   Genes: k141_149502_4_1392

14. Imidazole acetaldehyde:NAD+ oxidoreductase, EC 1.2.1.3, 1.1.1.70
   H2O + NAD + Imidazole acetaldehyde <-> 2 H+ + NADH + 4-Imidazoleacetate  (cytosol)
   Genes: k141_149502_4_1392

15. 3alpha,7alpha-Dihydroxy-5beta-cholestan-26-al:NAD+ oxidoreductase, EC 1.2.1.3, 1.1.1.70
   H2O + NAD + 3alpha,7alpha-Dihydroxy-5beta-cholestan-26-al <-> 2 H+ + NADH + 3alpha,7alpha-Dihydroxy-5beta-cholestanate  (cytosol)
   Genes: k141_149502_4_1392

16. 3,4-Dihydroxymandelaldehyde:NAD+ oxidoreductase, EC 1.2.1.5
   H2O + NAD + 3,4-Dihydroxymandelaldehyde <-> 2 H+ + NADH + Dihydroxymandelic acid  (cytosol)
   Genes: k141_149502_4_1392

17. 3-Methoxy-4-hydroxyphenylglycolaldehyde:NAD+ oxidoreductase, EC 1.2.1.5
   H2O + NAD + 3-Methoxy-4-hydroxyphenylglycolaldehyde <-> 2 H+ + NADH + Vanillylmandelic acid  (cytosol)
   Genes: k141_149502_4_1392

18. 5-Hydroxyindoleacetaldehyde:NAD+ oxidoreductase, EC 1.2.1.3, 1.1.1.70
   H2O + NAD + 5-Hydroxyindoleacetaldehyde <-> 2 H+ + NADH + 5-Hydroxyindoleacetate  (cytosol)
   Genes: k141_149502_4_1392

19. N4-Acetylaminobutanal:NAD+ oxidoreductase, EC 1.2.1.3, 1.1.1.70
   H2O + NAD + N4-Acetylaminobutanal <-> 2 H+ + NADH + 4-Acetamidobutanoate  (cytosol)
   Genes: k141_149502_4_1392

20. Chloroacetaldehyde:NAD+ oxidoreductase, EC 1.2.1.3, 1.1.1.70
   H2O + NAD + 2-Chloroethanal <-> 2 H+ + NADH + Chloroacetic acid  (cytosol)
   Genes: k141_149502_4_1392

21. Aldehyde:NAD+ oxidoreductase, EC 1.2.1.3, 1.1.1.70
   H2O + NAD + Perillaldehyde <-> 2 H+ + NADH + Perillic acid  (cytosol)
   Genes: k141_149502_4_1392

22. 1-octanal dehydrogenase (NAD+), EC 1.2.1.3, 1.1.1.70
   H2O + NAD + octanal <-> 2 H+ + NADH + octanoate  (cytosol)
   Genes: k141_149502_4_1392

23. fatty aldehyde dehydrogenase, EC 1.2.1.3, 1.1.1.70
   H2O + NAD + 1-Octanal <-> 2 H+ + NADH + octanoate  (cytosol)
   Genes: k141_149502_4_1392

24. 3-Butyn-1-al:NAD+ oxidoreductase, EC 1.2.1.3, 1.1.1.70
   H2O + NAD + 3-Butyn-1-al <-> 2 H+ + NADH + 3-Butynoate  (cytosol)
   Genes: k141_149502_4_1392